Cofactor and Prosthetic Group Biosynthesis in an organism or community that the file does not name
Subsystem of iJL208 with inactive CHTNDAe (jclachance/iJL208), a genome-scale metabolic model of an organism or community that the file does not name. It holds 16 reactions and 14 genes.

1. dihydrofolate synthase, EC 6.3.2.12, 6.3.2.17
   ATP + Dihydropteroate + L-Glutamate => ADP + 7,8-Dihydrofolate + H+ + Phosphate  (cytosol)
   Genes: Mfl060 Closed in the default model.

2. dihydrofolate reductase, EC 1.5.1.3
   7,8-Dihydrofolate + H+ + NADPH <=> NADP+ + 5,6,7,8-Tetrahydrofolate  (cytosol)
   Genes: Mfl383

3. Lipoate-ATP adenylate transferase, EC 2.7.7.63, 6.3.1.20
   ATP + Lipoate => lipoyl-AMP + Diphosphate  (cytosol)
   Genes: lplA

4. Lipoyl-adenylate protein ligase
   lipoyl-AMP => AMP + lipoate (protein bound)  (cytosol)
   Genes: lplA

5. methionine adenosyltransferase, EC 2.5.1.6
   ATP + H2O + L-Methionine => S-Adenosyl-L-methionine + Phosphate + Diphosphate  (cytosol)
   Genes: Mfl240

6. NAD kinase, EC 2.7.1.23
   ATP + NAD+ => ADP + H+ + NADP+  (cytosol)
   Genes: ppnK

7. nicotinamidase, EC 3.5.1.19
   H2O + Nicotinamide => Nicotinate + Ammonium  (cytosol)
   Genes: Mfl340

8. Nicotinate phosphoribosyltransferase, EC 2.4.2.11
   H+ + Nicotinate + 5-Phospho-alpha-D-ribose 1-diphosphate => Nicotinate D-ribonucleotide + Diphosphate  (cytosol)
   Genes: pncB

9. nicotinate-nucleotide adenylyltransferase, EC 2.7.7.1, 2.7.7.18
   ATP + H+ + Nicotinate D-ribonucleotide <=> Deamino-NAD+ + Diphosphate  (cytosol)
   Genes: nadD

10. NAD synthase (nh3), EC 6.3.1.5, 6.3.5.1
   ATP + Deamino-NAD+ + Ammonium => AMP + H+ + NAD+ + Diphosphate  (cytosol)
   Genes: outB

11. guanosine-3',5'-bis(diphosphate) 3'-diphosphatase, EC 3.1.7.2
   H2O + Guanosine 3',5'-bis(diphosphate) => GDP + Diphosphate  (cytosol)
   Genes: Mfl278 Closed in the default model.

12. Pantetheine-phosphate adenylyltransferase, EC 2.7.7.3
   ATP + H+ + Pantetheine 4'-phosphate <=> Dephospho-CoA + Diphosphate  (cytosol)

13. dephospho-CoA kinase, EC 2.7.1.24
   ATP + Dephospho-CoA => ADP + CoA + H+  (cytosol)
   Genes: Mfl281

14. riboflavin kinase, EC 2.7.1.26
   ATP + Riboflavin => ADP + FMN + H+  (cytosol)
   Genes: Mfl283 and yaaC

15. FMN adenylyltransferase, EC 2.7.7.2
   ATP + FMN + H+ => FAD + Diphosphate  (cytosol)
   Genes: Mfl283 and yaaC

16. thiamine diphosphokinase, EC 2.7.6.2
   ATP + Thiamin => AMP + H+ + Thiamine diphosphate  (cytosol)
   Genes: Mfl224

Genes: Mfl383, Mfl060, Mfl281, Mfl283, yaaC, lplA, Mfl240, ppnK, outB, pncB, Mfl340, nadD, Mfl278, Mfl224